Terpenoid backbone biosynthesis in Streptococcus pyogenes MGAS1882
Subsystem of 1010840.4 (emmamglass/PATHGENN), a genome-scale metabolic model of Streptococcus pyogenes MGAS1882. It holds 12 reactions and 11 genes.
The model file names no subsystems; reactions are grouped by the subsystem or pathway that their identifiers have in BiGG, VMH, KEGG or MetaCyc, so a group may be only a fragment of its pathway.
Identifiers like psim:KR76_10670 are KEGG genes, often of other species, which seem to stand in for this genome's matching genes.

1. 1-Deoxy-D-xylulose-5-phosphate isomeroreductase, EC 1.1.1.267
   2-C-methyl-D-erythritol4-phosphate + NADP ⇌ 1-deoxy-D-xylulose5-phosphate + NADPH + H+  (cytosol)
   Genes: psim:KR76_10670

2. (E)-4-hydroxy-3-methylbut-2-en-1-yl diphosphate reductase, EC 1.17.1.2
   1-Hydroxy-2-methyl-2-butenyl 4-diphosphate + NADH + H+ → DMAPP + H2O + NAD  (cytosol)
   Genes: sth:STH1670 or piv:NCTC13079_00754

3. (2E,6E)-farnesyl diphosphate synthetase, EC 2.5.1.1
   Isopentenyldiphosphate + DMAPP → PPi + H+ + Geranyldiphosphate  (cytosol)
   Genes: stg:MGAS15252_1115

4. (2E,6E)-farnesyl diphosphate synthase, EC 2.5.1.10
   Geranyldiphosphate + Isopentenyldiphosphate → Farnesyldiphosphate + PPi + H+  (cytosol)
   Genes: stg:MGAS15252_1115

5. Trans,Trans-Farnesyl-Diphosphate:Isopentenyl-Diphosphate Farnesyltranstransferase, EC 2.5.1.29
   Isopentenyldiphosphate + Farnesyldiphosphate → Geranylgeranyl diphosphate + PPi + H+  (cytosol)
   Genes: stg:MGAS15252_1115

6. Isopentenylpyrophosphate Isomerase, EC 5.3.3.2
   Isopentenyldiphosphate ⇌ DMAPP  (cytosol)
   Genes: stg:MGAS15252_0710

7. (E)-4-hydroxy-3-methylbut-2-en-1-yl diphosphate reductase, EC 1.17.1.2
   NADPH + H+ + 1-Hydroxy-2-methyl-2-butenyl 4-diphosphate → Isopentenyldiphosphate + H2O + NADP  (cytosol)
   Genes: sth:STH1670 or piv:NCTC13079_00754

8. Di-Trans,Poly-Cis-Decaprenyl-Diphosphate:Isopentenyl-Diphosphate, EC 2.5.1.31
   trans,trans,cis-Geranylgeranyl diphosphate + 7 Isopentenyldiphosphate → 7 PPi + 7 H+ + Bactoprenyl diphosphate  (cytosol)
   Genes: spj:MGAS2096_Spy1699

9. Cdp-Me Kinase, EC 2.7.1.148
   4--cytidine5-diphospho-2-C-methyl-D-erythritol + ATP ⇌ 2-phospho-4--cytidine5-diphospho-2-C-methyl-D-erythritol + ADP + H+  (cytosol)
   Genes: sds:SDEG_0125 or sdg:SDE12394_00460

10. Atp:(R)-5-Phosphomevalonate Phosphotransferase, EC 2.7.4.2
   5-phosphomevalonate + ATP + H+ ⇌ ADP + 5-diphosphomevalonate  (cytosol)
   Genes: stg:MGAS15252_0709

11. Atp:(R)-5-Diphosphomevalonate Carboxy-Lyase (Adding Atp; Isopentenyl-Diphosphate-Forming), EC 4.1.1.33
   5-diphosphomevalonate + ATP → Isopentenyldiphosphate + ADP + Phosphate + CO2  (cytosol)
   Genes: stg:MGAS15252_0708

12. Hydroxymethylglutaryl-Coa Reductase, EC 1.1.1.88
   Mevalonic acid + 2 NAD + CoA ⇌ 2 NADH + 2 H+ + HMG-CoA  (cytosol)
   Genes: spg:SpyM3_0599

Genes: psim:KR76_10670, sth:STH1670, piv:NCTC13079_00754, sds:SDEG_0125, sdg:SDE12394_00460, stg:MGAS15252_1115, spj:MGAS2096_Spy1699, stg:MGAS15252_0708, stg:MGAS15252_0710, stg:MGAS15252_0709, spg:SpyM3_0599